A KEGG organism pathway
Organism: Methanosarcina sp. WWM596 (Prokaryotes > Archaea > Methanobacteriota > Methanosarcina)
Genes are placed on KEGG's reference pathway by orthology. The organism may not use every step.

## Reactions
D-Alanine => D-Alanyl-D-alanine. ATP + 2 D-Alanine <=> ADP + Orthophosphate + D-Alanyl-D-alanine (R01150, EC 6.3.2.4). Catalysed by D-alanine-D-alanine ligase: MSWHS_2047.
D-Glutamine => D-Glutamate. D-Glutamine + H2O <=> D-Glutamate + Ammonia (R01579, EC 3.5.1.2). Catalysed by phosphoribosylformylglycinamidine synthase subunit PurQ / glutaminase: MSWHS_1758.
meso-2,6-Diaminoheptanedioate => L-Lysine. meso-2,6-Diaminoheptanedioate <=> L-Lysine + CO2 (R00451, EC 4.1.1.20). Catalysed by diaminopimelate decarboxylase: MSWHS_2394.

The pathway described above: D-Amino acid metabolism - Methanosarcina sp. WWM596
KEGG pathway meq00470
Class: Metabolism > Metabolism of other amino acids
